TRANSPORT, GOLGI APPARATUS in an organism or community that the file does not name
Subsystem of Reduced_model_CF_WT_P2_Bio142 (LewisLabUCSD/iCHO3K), a genome-scale metabolic model of an organism or community that the file does not name. It holds 22 reactions and 22 genes.

- cmp c9h12n3o8p [Golgi apparatus] + cmp-n-acetylneuraminate [cytosol] <-> cmp-n-acetylneuraminate [Golgi apparatus] + cmp c9h12n3o8p [cytosol]. CMP-Sia Golgi transport via CMP antiport, encoded by Slc35a1.
- coenzyme a [cytosol] <-> coenzyme a [Golgi apparatus]. CoA transport in Golgi via diffusion, no gene assigned.
- gdp-l-fucose [cytosol] + gmp c10h12n5o8p [Golgi apparatus] <-> gdp-l-fucose [Golgi apparatus] + gmp c10h12n5o8p [cytosol]. GDPFuc Golgi transport via GMP antiport, encoded by Slc35c1.
- gdp c10h12n5o11p2 [cytosol] <-> gdp c10h12n5o11p2 [Golgi apparatus]. GDP cytosol - golgi transport, no gene assigned.
- d-glucose [cytosol] <-> d-glucose [Golgi apparatus]. glucose transport, Golgi apparatus, encoded by Slc2a1 or Slc50a1.
- h2o [cytosol] <-> h2o [Golgi apparatus]. H2O transport, Golgi apparatus, no gene assigned.
- atp c10h12n5o13p3 [Golgi apparatus] <-> atp c10h12n5o13p3 [cytosol]. HMR_6578, encoded by Arcn1 or Cope or Copa or Copb1 or Copg2 or Copg1 or Copb2.
- proton [cytosol] + gdp c10h12n5o11p2 [cytosol] <-> proton [Golgi apparatus] + gdp c10h12n5o11p2 [Golgi apparatus]. HMR_7743, encoded by Kpna6 or Xpo7 or Xpo6.
- d-mannose [Golgi apparatus] -> d-mannose [cytosol]. mannose efflux from Golgi apparatus, no gene assigned.
- 9-o-acetylated gd3 [cytosol] <-> 9-o-acetylated gd3 [Golgi apparatus]. oagd3 hs intracellular transport, no gene assigned.
- 3'-phosphoadenosine 5'-phosphosulfate; (2r,3s,4r,5r)-5-(6-amino-9h-purin-9-yl)-4-hydroxy-2-({[(sulfonatooxy)phosphinato]oxy}methyl)oxolan-3-yl phosphate [cytosol] <-> 3'-phosphoadenosine 5'-phosphosulfate; (2r,3s,4r,5r)-5-(6-amino-9h-purin-9-yl)-4-hydroxy-2-({[(sulfonatooxy)phosphinato]oxy}methyl)oxolan-3-yl phosphate [Golgi apparatus]. 3'-Phosphoadenylyl sufate Golgi transport, encoded by Slc35b2.
- adenosine 3',5'-bismonophosphate [Golgi apparatus] -> adenosine 3',5'-bismonophosphate [cytosol]. adenosine 3',5'-bisphosphate Golgi transport, no gene assigned.
- phosphate [Golgi apparatus] -> phosphate [cytosol]. phosphate transport, Golgi apparatus, no gene assigned.
- 1-phosphatidyl-1d-myo-inositol(1-) [Golgi apparatus] <-> 1-phosphatidyl-1d-myo-inositol(1-) [cytosol]. SameRxns108, no gene assigned.
- phosphatidylinositol 4,5-bisphosphate [Golgi apparatus] <-> phosphatidylinositol 4,5-bisphosphate [cytosol]. SameRxns109, no gene assigned.
- gd3 [cytosol] <-> gd3 [Golgi apparatus]. SameRxns149, no gene assigned.
- atp c10h12n5o13p3 [Golgi apparatus] <-> atp c10h12n5o13p3 [extracellular space]. SameRxns165, no gene assigned.
- udpgalactose [cytosol] + ump c9h11n2o9p [Golgi apparatus] <-> ump c9h11n2o9p [cytosol] + udpgalactose [Golgi apparatus]. UDP-Gal Golgi transport via CMP antiport, encoded by Slc35a2.
- udp-n-acetyl-d-galactosamine [cytosol] + ump c9h11n2o9p [Golgi apparatus] <-> ump c9h11n2o9p [cytosol] + udp-n-acetyl-d-galactosamine [Golgi apparatus]. UDP-GalNAc Golgi transport via CMP antiport, encoded by Slc35a2.
- udp-n-acetyl-d-glucosamine [cytosol] + ump c9h11n2o9p [Golgi apparatus] <-> ump c9h11n2o9p [cytosol] + udp-n-acetyl-d-glucosamine [Golgi apparatus]. UDP-GlcNAc Golgi transport via CMP antiport, encoded by Slc35a3 or Slc35b4 or Slc35d2.
- atp c10h12n5o13p3 [cytosol] + h2o [cytosol] + chsterol c [Golgi apparatus] -> proton [cytosol] + phosphate [cytosol] + adp c10h12n5o10p2 [cytosol] + chsterol c [cytosol]. cholesterol efflux (ATP depedent), golgi, encoded by Abca1.
- chsterol c [cytosol] <-> chsterol c [Golgi apparatus]. HMR 1916, encoded by Npc1 or Npc2.